One subsystem of Lactobacillus jensenii 208-1 (Tjmoutinho/Lactobacillus), a genome-scale metabolic model of Lactobacillus jensenii: 3 reactions.
The model file names no subsystems; reactions are grouped by the subsystem or pathway that their identifiers have in BiGG, VMH, KEGG or MetaCyc, so a group may be only a fragment of its pathway.

reaction | equation | compartment | EC | gene rule | PMID
rxn03012 | L-2-Amino-6-oxopimelate => H2O + H+ + tetrahydrodipicolinate | cytosol | 3.5.99.- | - | -
UDP-N-acetylmuramoyl-L-alanyl-D-glutamate:(L)-meso-2,6-diaminoheptanedioate gamma-ligase (ADP-forming) | ATP + meso-2,6-Diaminopimelate + UDP-N-acetylmuramoyl-L-alanyl-D-glutamate => ADP + Phosphate + H+ + UDP-N-acetylmuramoyl-L-alanyl-D-gamma-glutamyl-meso-2-6-diaminopimelate | cytosol | 6.3.2.13 | - | -
UDP-N-acetylmuramoyl-L-alanyl-D-glutamyl-meso-2,6-diaminoheptanedioate:D-alanyl-D-alanine ligase(ADP-forming) | ATP + Ala-Ala + UDP-N-acetylmuramoyl-L-alanyl-D-gamma-glutamyl-meso-2-6-diaminopimelate => ADP + Phosphate + H+ + UDP-N-acetylmuramoyl-L-alanyl-D-glutamyl-6-carboxy-L-lysyl-D-alanyl- D-alanine | cytosol | 6.3.2.10, 6.3.2.15 | - | -

Subsystem: Lysine biosynthesis